Inositol phosphate metabolism in Lacticaseibacillus paracasei subsp. paracasei Lpp71
Subsystem of Lactobacillus paracasei subsp. paracasei Lpp71 (Tjmoutinho/Lactobacillus), a genome-scale metabolic model of Lacticaseibacillus paracasei subsp. paracasei Lpp71. It holds 3 reactions and 2 genes.
The model file names no subsystems; reactions are grouped by the subsystem or pathway that their identifiers have in BiGG, VMH, KEGG or MetaCyc, so a group may be only a fragment of its pathway.

- H2O + Inositol 1-phosphate => Phosphate + L-Inositol in the cytosol. 1D-myo-Inositol 1-phosphate phosphohydrolase (EC 3.1.3.25), encoded by 1256207_._3_._peg_._2285.
- ATP + Inositol 1,3,4,6-tetrakisphosphate <=> ADP + Inositol 1,3,4,5,6-pentakisphosphate in the cytosol. ATP:1D-myo-inositol-1,3,4,6-tetrakisphosphate 5-phosphotransferase (EC 2.7.1.140), encoded by 1256207_._3_._peg_._635.
- H2O + Inositol 4-phosphate => Phosphate + L-Inositol in the cytosol. 1D-myo-Inositol 4-phosphate phosphohydrolase (EC 3.1.3.25), encoded by 1256207_._3_._peg_._2285.